M2_S150.asm1 (Gibbons-Lab/2023_cdiff_venturelli): Glycine, serine and threonine metabolism
Organism: an organism or community that the file does not name
5 reactions and 9 genes.
The model file names no subsystems; reactions are grouped by the subsystem or pathway that their identifiers have in BiGG, VMH, KEGG or MetaCyc, so a group may be only a fragment of its pathway.

1. CHOLD3
   Choline + NADP+ => Betaine aldehyde + H+ + NADPH  (cytosol)
   Genes: M2_S150_k141_109_167 or M2_S150_k141_16_155

2. Glycine-cleavage complex, EC 1.4.4.2
   Glycine + H+ + Lipoylprotein S2X => S Aminomethyldihydrolipoylprotein CH6NS2X + CO2  (cytosol)
   Genes: M2_S150_k141_121_70 and M2_S150_k141_121_71

3. SERDA
   L-Serine => 2-aminoprop-2-enoate + H2O + H+  (cytosol)
   Genes: M2_S150_k141_29_43

4. APDH
   2-aminoprop-2-enoate + H2O + H+ => Ammonium + Pyruvate  (cytosol)

5. Serine racemase, EC 5.1.1.10, 5.1.1.18
   L-Serine <=> D-Serine  (cytosol)
   Genes: M2_S150_k141_109_102 or M2_S150_k141_121_100 or M2_S150_k141_16_36 or M2_S150_k141_92_278

Genes: M2_S150_k141_109_167, M2_S150_k141_16_155, M2_S150_k141_121_70, M2_S150_k141_121_71, M2_S150_k141_29_43, M2_S150_k141_109_102, M2_S150_k141_121_100, M2_S150_k141_16_36, M2_S150_k141_92_278